A KEGG organism pathway
Organism: Melaminivora jejuensis (Prokaryotes > Bacteria > Betaproteobacteria > Melaminivora) (part 6 of 7)
Projected from a reference pathway through KEGG orthologs, so not all of it need apply to this organism.

Further reactions:
  Acetyl adenylate <=> Acetyl-CoA. Acetyl adenylate + CoA <=> AMP + Acetyl-CoA (R00236, EC 6.2.1.1). Catalysed by acetyl-CoA synthetase: LVC68_07545, acs.
  Acetaldehyde <=> Acetate. Acetaldehyde + NAD+ + H2O <=> Acetate + NADH + H+ (R00710, EC 1.2.1.3). Catalysed by aldehyde dehydrogenase (NAD+): LVC68_07075.
  Acetaldehyde <=> Acetate. Acetaldehyde + NADP+ + H2O <=> Acetate + NADPH + H+ (R00711, EC 1.2.1.-). Catalysed by aldehyde dehydrogenase: LVC68_02740.
  Pyruvate <=> (R)-Lactate. (R)-Lactate + 2 Ferricytochrome c <=> Pyruvate + 2 Ferrocytochrome c + 2 H+ (R00197, EC 1.1.2.4). Catalysed by D-lactate dehydrogenase (cytochrome): LVC68_16590.
  Acetyl phosphate <=> Acetate. Acetyl phosphate + H2O <=> Acetate + Orthophosphate (R00317, EC 3.6.1.7). Catalysed by acylphosphatase: LVC68_16825.
  Pyruvate <=> Acetyl-CoA. Pyruvate + CoA + NAD+ <=> Acetyl-CoA + CO2 + NADH + H+ (R00209, EC 1.2.1.104). Catalysed by pyruvate dehydrogenase E1 component: aceE (LVC68_07860); dihydrolipoyl dehydrogenase: lpdA, LVC68_10110; pyruvate dehydrogenase E2 component (dihydrolipoyllysine-residue acetyltransferase): aceF (LVC68_07865).
  Pyruvate <=> L-Cysteine. L-Cysteine + H2O <=> Hydrogen sulfide + Pyruvate + Ammonia (R00782, EC 4.4.1.13). Catalysed by cysteine-S-conjugate beta-lyase: LVC68_10200.
  L-Cystine <=> Thiocysteine. L-Cystine + H2O <=> Pyruvate + Ammonia + Thiocysteine (R02408, EC 4.4.1.13). Catalysed by cysteine-S-conjugate beta-lyase: LVC68_10200.
  D-Alanine <=> D-Alanyl-D-alanine. ATP + 2 D-Alanine <=> ADP + Orthophosphate + D-Alanyl-D-alanine (R01150, EC 6.3.2.4). Catalysed by D-alanine-D-alanine ligase: LVC68_03060.
  Pyruvate <=> Mercaptopyruvate. Mercaptopyruvate + Thioredoxin <=> Hydrogen sulfide + Pyruvate + Thioredoxin disulfide (R03105, EC 2.8.1.2). Catalysed by thiosulfate/3-mercaptopyruvate sulfurtransferase: LVC68_04965, LVC68_11895.
  L-Cysteine + [Enzyme]-cysteine <=> [Enzyme]-S-sulfanylcysteine. [Enzyme]-cysteine + L-Cysteine <=> [Enzyme]-S-sulfanylcysteine + L-Alanine (R07460, EC 2.8.1.7). Catalysed by cysteine desulfurase: LVC68_10070.
  Phosphoenolpyruvate <=> Pyruvate. Nucleoside triphosphate + Pyruvate <=> NDP + Phosphoenolpyruvate (R02320, EC 2.7.1.40). Catalysed by pyruvate kinase: pyk.
  Oxaloacetate <=> L-Aspartate. L-Aspartate + H2O + Oxygen <=> Oxaloacetate + Ammonia + Hydrogen peroxide (R00357, EC 1.4.3.16). Catalysed by L-aspartate oxidase: nadB.
  2-Oxoglutarate <=> Succinyl-CoA. 2-Oxoglutarate + CoA + NAD+ <=> Succinyl-CoA + CO2 + NADH + H+ (R08549, EC 1.2.1.105). Catalysed by 2-oxoglutarate dehydrogenase E1 component: LVC68_06940; dihydrolipoyl dehydrogenase: lpdA, LVC68_10110; 2-oxoglutarate dehydrogenase E2 component (dihydrolipoamide succinyltransferase): odhB.
  (3S)-Citramalyl-CoA <=> (S)-2-Methylmalate. Succinyl-CoA + (S)-2-Methylmalate <=> Succinate + (3S)-Citramalyl-CoA (R03154, EC 2.8.3.22). Catalysed by itaconate CoA-transferase: LVC68_00520.
  2-Hydroxy-2,4-pentadienoate <=> 2-Hydroxy-6-oxoocta-2,4,7-trienoate. 2-Hydroxy-6-oxoocta-2,4,7-trienoate + H2O <=> 2-Hydroxy-2,4-pentadienoate + Acrylic acid (R05362, EC 3.7.1.9). Catalysed by 2-hydroxymuconate-semialdehyde hydrolase: LVC68_01000.
  2-Hydroxy-6-oxoocta-2,4,7-trienoate <=> 3-Vinylcatechol. 3-Vinylcatechol + Oxygen <=> 2-Hydroxy-6-oxoocta-2,4,7-trienoate (R05404, EC 1.13.11.2). Catalysed by catechol 2,3-dioxygenase: LVC68_00985.
  2-Methylpropanoyl-CoA <=> 2-Methylprop-2-enoyl-CoA. 2-Methylpropanoyl-CoA + Acceptor <=> 2-Methylprop-2-enoyl-CoA + Reduced acceptor (R02661, EC 1.3.8.1, 1.3.8.7). Catalysed by butyryl-CoA dehydrogenase: LVC68_02615; acyl-CoA dehydrogenase: LVC68_00325, LVC68_00525, LVC68_04885, LVC68_07170, LVC68_16675.
  2-Methylprop-2-enoyl-CoA <=> (S)-3-Hydroxyisobutyryl-CoA. 2-Methylprop-2-enoyl-CoA + H2O <=> (S)-3-Hydroxyisobutyryl-CoA (R04224, EC 4.2.1.17). Catalysed by enoyl-CoA hydratase: LVC68_03265; 3-hydroxyacyl-CoA dehydrogenase / enoyl-CoA hydratase / 3-hydroxybutyryl-CoA epimerase: LVC68_04915.
  (S)-3-Hydroxyisobutyrate <=> (S)-Methylmalonate semialdehyde. (S)-3-Hydroxyisobutyrate + NAD+ <=> (S)-Methylmalonate semialdehyde + NADH + H+ (R05066, EC 1.1.1.31). Catalysed by 3-hydroxyisobutyrate dehydrogenase: LVC68_01955, mmsB (LVC68_07600).
  (S)-Methylmalonate semialdehyde <=> Propanoyl-CoA. (S)-Methylmalonate semialdehyde + CoA + NAD+ <=> Propanoyl-CoA + CO2 + NADH + H+ (R00935, EC 1.2.1.27). Catalysed by malonate-semialdehyde dehydrogenase (acetylating) / methylmalonate-semialdehyde dehydrogenase: LVC68_07610.
  (S)-Methylmalonate semialdehyde <=> Methylmalonate. (S)-Methylmalonate semialdehyde + NAD+ + H2O <=> Methylmalonate + NADH + H+ (R03869, EC 1.2.1.3). Catalysed by aldehyde dehydrogenase (NAD+): LVC68_07075.
  (S)-Methylmalonate semialdehyde <=> L-3-Aminoisobutanoate. L-Alanine + (S)-Methylmalonate semialdehyde <=> Pyruvate + L-3-Aminoisobutanoate (R04187, EC 2.6.1.18). Catalysed by beta-alanine--pyruvate transaminase: LVC68_15930.
  2-Methylpropanoyl-CoA <=> [Dihydrolipoyllysine-residue (2-methylpropanoyl)transferase] S-(2-methylpropanoyl)dihydrolipoyllysine. 2-Methylpropanoyl-CoA + Enzyme N6-(dihydrolipoyl)lysine <=> CoA + [Dihydrolipoyllysine-residue (2-methylpropanoyl)transferase] S-(2-methylpropanoyl)dihydrolipoyllysine (R02662, EC 2.3.1.168). Catalysed by 2-oxoisovalerate dehydrogenase E2 component (dihydrolipoyl transacylase): LVC68_14610.
  (9Z,12Z,15Z)-Octadecatrienoic acid <=> Phosphatidylcholine. Phosphatidylcholine + H2O <=> 1-Acyl-sn-glycero-3-phosphocholine + (9Z,12Z,15Z)-Octadecatrienoic acid (R07859, EC 3.1.1.4). Catalysed by phospholipase A1/A2: LVC68_15255.
  (9Z,12Z,15Z)-Octadecatrienoic acid <=> Phosphatidylcholine. Phosphatidylcholine + H2O <=> 2-Acyl-sn-glycero-3-phosphocholine + (9Z,12Z,15Z)-Octadecatrienoic acid (R07860, EC 3.1.1.32). Catalysed by phospholipase A1/A2: LVC68_15255.
  D-Phenylalanine <=> Phenylpyruvate. D-Phenylalanine + H2O + Quinone <=> Phenylpyruvate + Ammonia + Hydroquinone (R01374, EC 1.4.5.1). Catalysed by D-amino-acid dehydrogenase: LVC68_07965, LVC68_16145.
  Phenylpyruvate <=> 2-Hydroxyphenylacetate. Phenylpyruvate + Oxygen <=> 2-Hydroxyphenylacetate + CO2 (R01372, EC 1.13.11.27). Catalysed by 4-hydroxyphenylpyruvate dioxygenase: hppD.
  3-Fumarylpyruvate <=> Fumarate + Pyruvate. 3-Fumarylpyruvate + H2O <=> Fumarate + Pyruvate (R01085, EC 3.7.1.20). Catalysed by fumarylpyruvate hydrolase: LVC68_09110.
  L-Phenylalanine <=> L-Tyrosine. Tetrahydrobiopterin + L-Phenylalanine + Oxygen <=> Dihydrobiopterin + L-Tyrosine + H2O (R01795, EC 1.14.16.1). Catalysed by phenylalanine-4-hydroxylase: phhA (LVC68_14715).
  (S)-4-Hydroxymandelate <=> 4-Hydroxyphenylglyoxylate. (S)-4-Hydroxymandelate + Oxygen <=> 4-Hydroxyphenylglyoxylate + Hydrogen peroxide (R06633, EC 1.1.3.46). Catalysed by 4-hydroxymandelate oxidase: LVC68_02580.
  Itaconate <=> Itaconyl-CoA. ATP + Itaconate + CoA <=> ADP + Orthophosphate + Itaconyl-CoA (R02404, EC 6.2.1.5). Catalysed by succinyl-CoA synthetase alpha subunit: sucD; succinyl-CoA synthetase beta subunit: sucC.
  Itaconate <=> Itaconyl-CoA. Succinyl-CoA + Itaconate <=> Succinate + Itaconyl-CoA (R02407, EC 2.8.3.-). Catalysed by itaconate CoA-transferase: LVC68_00520.
  GTP <=> Guanosine 3'-diphosphate 5'-triphosphate. ATP + GTP <=> AMP + Guanosine 3'-diphosphate 5'-triphosphate (R00429, EC 2.7.6.5). Catalysed by GTP pyrophosphokinase: LVC68_09230; GTP diphosphokinase / guanosine-3',5'-bis(diphosphate) 3'-diphosphatase: LVC68_04435.
  Guanosine 3'-diphosphate 5'-triphosphate <=> Guanosine 3',5'-bis(diphosphate). Guanosine 3'-diphosphate 5'-triphosphate + H2O <=> Guanosine 3',5'-bis(diphosphate) + Orthophosphate (R03409, EC 3.6.1.11, 3.6.1.40). Catalysed by exopolyphosphatase / guanosine-5'-triphosphate,3'-diphosphate pyrophosphatase: LVC68_12150.
  Guanosine 3',5'-bis(diphosphate) <=> GDP. Guanosine 3',5'-bis(diphosphate) + H2O <=> GDP + Diphosphate (R00336, EC 3.1.7.2). Catalysed by GTP diphosphokinase / guanosine-3',5'-bis(diphosphate) 3'-diphosphatase: LVC68_04435.
  GDP <=> GTP. GTP + Pyruvate <=> GDP + Phosphoenolpyruvate (R00430, EC 2.7.1.40). Catalysed by pyruvate kinase: pyk.
  GTP <=> 3',5'-Cyclic GMP. GTP <=> 3',5'-Cyclic GMP + Diphosphate (R00434, EC 4.6.1.1). Catalysed by adenylate cyclase: LVC68_14375.
  3',5'-Cyclic GMP <=> GMP. 3',5'-Cyclic GMP + H2O <=> GMP (R01234, EC 3.1.4.17). Catalysed by 3',5'-cyclic-nucleotide phosphodiesterase: LVC68_06490.
  Xanthosine 5'-phosphate <=> Xanthosine. Xanthosine 5'-phosphate + H2O <=> Xanthosine + Orthophosphate (R02719, EC 3.1.3.5). Catalysed by 5'-nucleotidase: LVC68_13875; 5'/3'-nucleotidase: surE; 5'-nucleotidase / UDP-sugar diphosphatase: LVC68_13735.
  Xanthosine <=> Xanthine. Xanthosine + Orthophosphate <=> Xanthine + alpha-D-Ribose 1-phosphate (R02297, EC 2.4.2.1). Catalysed by purine/pyrimidine-nucleoside phosphorylase: LVC68_09655.
  dGTP <=> dGMP. dGTP + H2O <=> dGMP + Diphosphate (R01855, EC 3.6.1.-). Catalysed by XTP/dITP diphosphohydrolase: rdgB (LVC68_04400).
  dGTP <=> Deoxyguanosine. dGTP + H2O <=> Deoxyguanosine + Triphosphate (R01856, EC 3.1.5.1). Catalysed by dGTPase: LVC68_13530.
  Deoxyguanosine <=> dGMP. dGMP + H2O <=> Deoxyguanosine + Orthophosphate (R01968, EC 3.1.3.5). Catalysed by 5'-nucleotidase: LVC68_13875; 5'/3'-nucleotidase: surE; 5'-nucleotidase / UDP-sugar diphosphatase: LVC68_13735.
  Dihydrofolate <=> Folate. Dihydrofolate + NAD+ <=> Folate + NADH + H+ (R02235, EC 1.5.1.3). Catalysed by dihydrofolate reductase: LVC68_10665.
  Folate <=> Tetrahydrofolate. Tetrahydrofolate + 2 NAD+ <=> Folate + 2 NADH + 2 H+ (R00937, EC 1.5.1.3). Catalysed by dihydrofolate reductase: LVC68_10665.
  Tetrahydrofolate <=> 10-Formyltetrahydrofolate. 10-Formyltetrahydrofolate + H2O <=> Formate + Tetrahydrofolate (R00944, EC 3.5.1.10). Catalysed by formyltetrahydrofolate deformylase: purU (LVC68_02030).
  Folinic acid <=> 5,10-Methenyltetrahydrofolate. ATP + Folinic acid + H+ <=> ADP + Orthophosphate + 5,10-Methenyltetrahydrofolate (R02301, EC 6.3.3.2). Catalysed by 5-formyltetrahydrofolate cyclo-ligase: LVC68_02560.
  Tetrahydrofolate <=> 10-Formyltetrahydrofolate. L-Methionyl-tRNA + 10-Formyltetrahydrofolate <=> Tetrahydrofolate + N-Formylmethionyl-tRNA (R03940, EC 2.1.2.9). Catalysed by methionyl-tRNA formyltransferase: fmt (LVC68_00290).
  Tetrahydrofolate <=> 5,10-Methenyltetrahydrofolate. 5'-Phosphoribosylglycinamide + 5,10-Methenyltetrahydrofolate + H2O <=> 5'-Phosphoribosyl-N-formylglycinamide + Tetrahydrofolate (R04326, EC 2.1.2.2). Catalysed by phosphoribosylglycinamide formyltransferase 1: purN.
  Folate <=> Tetrahydrofolate. Tetrahydrofolate + 2 NADP+ <=> Folate + 2 NADPH + 2 H+ (R00940, EC 1.5.1.3). Catalysed by dihydrofolate reductase: LVC68_10665.
  Dihydrofolate <=> Folate. Dihydrofolate + NADP+ <=> Folate + NADPH + H+ (R02236, EC 1.5.1.3). Catalysed by dihydrofolate reductase: LVC68_10665.
  L-Methionine <=> Methanethiol. O-Acetyl-L-homoserine + Methanethiol <=> L-Methionine + Acetate (R00651, EC 2.5.1.49). Catalysed by O-acetylhomoserine (thiol)-lyase: LVC68_10255, LVC68_12215.
  Thiosulfate <=> Sulfite. Thiosulfate + Cyanide ion <=> Sulfite + Thiocyanate (R01931, EC 2.8.1.1). Catalysed by thiosulfate/3-mercaptopyruvate sulfurtransferase: LVC68_04965, LVC68_11895.
  P1,P4-Bis(5'-adenosyl)tetraphosphate <=> ADP. P1,P4-Bis(5'-adenosyl)tetraphosphate + H2O <=> 2 ADP (R00125, EC 3.6.1.41). Catalysed by bis(5'-nucleosyl)-tetraphosphatase (symmetrical): LVC68_12765.
  AMP <=> Adenine. AMP + H2O <=> Adenine + D-Ribose 5-phosphate (R00182, EC 3.2.2.4). Catalysed by AMP nucleosidase: LVC68_02370.
  AMP <=> Adenosine. ATP + Adenosine <=> ADP + AMP (R00185, EC 2.7.1.20). Catalysed by adenosine kinase: LVC68_03200.
  Adenosine <=> Adenine. Adenosine + Orthophosphate <=> Adenine + alpha-D-Ribose 1-phosphate (R01561, EC 2.4.2.1). Catalysed by purine-nucleoside/S-methyl-5'-thioadenosine phosphorylase / adenosine deaminase: pgeF; purine/pyrimidine-nucleoside phosphorylase: LVC68_09655.
  AMP <=> Adenine. AMP + Diphosphate <=> Adenine + 5-Phospho-alpha-D-ribose 1-diphosphate (R00190, EC 2.4.2.7). Catalysed by adenine phosphoribosyltransferase: LVC68_15815.
  ATP <=> 3',5'-Cyclic AMP. ATP <=> 3',5'-Cyclic AMP + Diphosphate (R00089, EC 4.6.1.1). Catalysed by adenylate cyclase: LVC68_14375.
  3',5'-Cyclic AMP <=> AMP. 3',5'-Cyclic AMP + H2O <=> AMP (R00191, EC 3.1.4.17). Catalysed by 3',5'-cyclic-nucleotide phosphodiesterase: LVC68_06490.
  dATP <=> dADP. dATP + Pyruvate <=> dADP + Phosphoenolpyruvate (R01138, EC 2.7.1.40). Catalysed by pyruvate kinase: pyk.
  dADP <=> dAMP. ATP + dAMP <=> ADP + dADP (R01547, EC 2.7.4.3). Catalysed by adenylate kinase: adk.
  dAMP <=> Deoxyadenosine. dAMP + H2O <=> Deoxyadenosine + Orthophosphate (R02088, EC 3.1.3.5). Catalysed by 5'-nucleotidase: LVC68_13875; 5'/3'-nucleotidase: surE; 5'-nucleotidase / UDP-sugar diphosphatase: LVC68_13735.
  Deoxyadenosine <=> Deoxyinosine. Deoxyadenosine + H2O <=> Deoxyinosine + Ammonia (R02556, EC 3.5.4.4). Catalysed by adenosine deaminase: LVC68_13800.
  Cob(I)yrinate a,c diamide <=> Adenosyl cobyrinate a,c diamide. Cob(I)yrinate a,c diamide + ATP <=> Adenosyl cobyrinate a,c diamide + Triphosphate (R05220, EC 2.5.1.17). Catalysed by cob(I)alamin adenosyltransferase: LVC68_16600; cob(I)alamin adenosyltransferase: cobO.
  1-(5'-Phosphoribosyl)-5-amino-4-imidazolecarboxamide <=> 5-Amino-4-imidazolecarboxyamide. 1-(5'-Phosphoribosyl)-5-amino-4-imidazolecarboxamide + Diphosphate <=> 5-Amino-4-imidazolecarboxyamide + 5-Phospho-alpha-D-ribose 1-diphosphate (R04378, EC 2.4.2.7). Catalysed by adenine phosphoribosyltransferase: LVC68_15815.
  Hypoxanthine <=> Adenine. Adenine + H2O <=> Hypoxanthine + Ammonia (R01244, EC 3.5.4.2). Catalysed by adenine deaminase: LVC68_05175.
  IMP <=> GMP. IMP + Ammonia + NADP+ <=> GMP + NADPH + H+ (R01134, EC 1.7.1.7). Catalysed by GMP reductase: LVC68_13025.
  Dimethylallyl diphosphate <=> tRNA containing 6-isopentenyladenosine. Dimethylallyl diphosphate + tRNA adenine <=> Diphosphate + tRNA containing 6-isopentenyladenosine (R01122, EC 2.5.1.75). Catalysed by tRNA dimethylallyltransferase: miaA (LVC68_05100).
  3-Methyl-2-oxobutanoic acid <=> L-Valine. L-Valine + Pyruvate <=> 3-Methyl-2-oxobutanoic acid + L-Alanine (R01215, EC 2.6.1.66). Catalysed by alanine-synthesizing transaminase: LVC68_11510.
  3-Methyl-2-oxobutanoic acid <=> [Dihydrolipoyllysine-residue (2-methylpropanoyl)transferase] S-(2-methylpropanoyl)dihydrolipoyllysine. 3-Methyl-2-oxobutanoic acid + Enzyme N6-(lipoyl)lysine <=> [Dihydrolipoyllysine-residue (2-methylpropanoyl)transferase] S-(2-methylpropanoyl)dihydrolipoyllysine + CO2 (R01701, EC 1.2.4.4). Catalysed by 2-oxoisovalerate dehydrogenase E1 component subunit alpha: LVC68_14620; 2-oxoisovalerate dehydrogenase E1 component subunit beta: LVC68_14615.
  2-Oxobutanoate <=> 2-(alpha-Hydroxypropyl)thiamine diphosphate. 2-Oxobutanoate + Thiamin diphosphate <=> 2-(alpha-Hydroxypropyl)thiamine diphosphate + CO2 (R10996, EC 1.2.4.4). Catalysed by 2-oxoisovalerate dehydrogenase E1 component subunit alpha: LVC68_14620; 2-oxoisovalerate dehydrogenase E1 component subunit beta: LVC68_14615.
  2-(alpha-Hydroxypropyl)thiamine diphosphate <=> Enzyme N6-(S-propyldihydrolipoyl)lysine. 2-(alpha-Hydroxypropyl)thiamine diphosphate + Enzyme N6-(lipoyl)lysine <=> Enzyme N6-(S-propyldihydrolipoyl)lysine + Thiamin diphosphate (R10997, EC 1.2.4.4). Catalysed by 2-oxoisovalerate dehydrogenase E1 component subunit alpha: LVC68_14620; 2-oxoisovalerate dehydrogenase E1 component subunit beta: LVC68_14615.
  (S)-3-Methyl-2-oxopentanoic acid <=> [Dihydrolipoyllysine-residue (2-methylpropanoyl)transferase] S-(2-methylbutanoyl)dihydrolipoyllysine. (S)-3-Methyl-2-oxopentanoic acid + Enzyme N6-(lipoyl)lysine <=> [Dihydrolipoyllysine-residue (2-methylpropanoyl)transferase] S-(2-methylbutanoyl)dihydrolipoyllysine + CO2 (R04225, EC 1.2.4.4). Catalysed by 2-oxoisovalerate dehydrogenase E1 component subunit alpha: LVC68_14620; 2-oxoisovalerate dehydrogenase E1 component subunit beta: LVC68_14615.
  (S)-2-Methylbutanoyl-CoA <=> [Dihydrolipoyllysine-residue (2-methylpropanoyl)transferase] S-(2-methylbutanoyl)dihydrolipoyllysine. (S)-2-Methylbutanoyl-CoA + Enzyme N6-(dihydrolipoyl)lysine <=> CoA + [Dihydrolipoyllysine-residue (2-methylpropanoyl)transferase] S-(2-methylbutanoyl)dihydrolipoyllysine (R03174, EC 2.3.1.168). Catalysed by 2-oxoisovalerate dehydrogenase E2 component (dihydrolipoyl transacylase): LVC68_14610.
  D-Fructose 1-phosphate <=> Glycerone phosphate. D-Fructose 1-phosphate <=> Glycerone phosphate + D-Glyceraldehyde (R02568, EC 4.1.2.13). Catalysed by fructose-bisphosphate aldolase, class II: fba.
  D-Mannose <=> D-Mannose 6-phosphate. Protein N(pi)-phospho-L-histidine + D-Mannose <=> Protein histidine + D-Mannose 6-phosphate (R02630, EC 2.7.1.191). Catalysed by mannose PTS system EIIA component: LVC68_01340.
  beta-D-Glucose <=> beta-D-Glucose 6-phosphate. ATP + beta-D-Glucose <=> ADP + beta-D-Glucose 6-phosphate (R01600, EC 2.7.1.2). Catalysed by glucokinase: LVC68_02520.
  CTP <=> CMP. CTP + H2O <=> CMP + Diphosphate (R00515, EC 3.6.1.-). Catalysed by nucleoside triphosphate pyrophosphatase: LVC68_07050.
  CMP <=> Cytidine. CMP + H2O <=> Cytidine + Orthophosphate (R00511, EC 3.1.3.5). Catalysed by 5'-nucleotidase: LVC68_13875; 5'/3'-nucleotidase: surE; 5'-nucleotidase / UDP-sugar diphosphatase: LVC68_13735.
  Cytidine <=> Cytosine. Cytidine + Orthophosphate <=> Cytosine + alpha-D-Ribose 1-phosphate (R02296, EC 2.4.2.2). Catalysed by purine/pyrimidine-nucleoside phosphorylase: LVC68_09655.
  dCTP <=> dUTP. dCTP + H2O <=> dUTP + Ammonia (R02325, EC 3.5.4.13). Catalysed by dCTP deaminase: dcd (LVC68_12805).
  dUDP <=> dUMP. ATP + dUMP <=> ADP + dUDP (R02098, EC 2.7.4.9). Catalysed by dTMP kinase: tmk.
  L-Serine <=> 5,10-Methylenetetrahydromethanopterin. L-Serine + 5,6,7,8-Tetrahydromethanopterin <=> 5,10-Methylenetetrahydromethanopterin + Glycine + H2O (R09099, EC 2.1.2.1). Catalysed by glycine hydroxymethyltransferase: LVC68_06555.
  N-Acetyl-D-glucosamine <=> N-Acetyl-alpha-D-glucosamine 1-phosphate. N-Acetyl-D-glucosamine + ATP <=> N-Acetyl-alpha-D-glucosamine 1-phosphate + ADP (R08968, EC 2.7.1.162, 2.7.1.-). Catalysed by N-acetylmuramate 1-kinase: LVC68_15970.
  Chitobiose <=> N-Acetyl-D-glucosamine. Chitobiose + H2O <=> 2 N-Acetyl-D-glucosamine (R00022, EC 3.2.1.52). Catalysed by beta-N-acetylhexosaminidase: nagZ (LVC68_11765).
  Uroporphyrinogen I <=> Coproporphyrinogen I. Uroporphyrinogen I <=> Coproporphyrinogen I + 4 CO2 (R04972, EC 4.1.1.37). Catalysed by uroporphyrinogen decarboxylase: hemE.
  Protoporphyrin <=> Magnesium protoporphyrin. ATP + Protoporphyrin + Magnesium cation + H2O <=> ADP + Orthophosphate + Magnesium protoporphyrin + 2 H+ (R03877, EC 6.6.1.1). Catalysed by magnesium chelatase subunit I: LVC68_05420.
  Heme <=> Heme O. Heme + H2O + trans,trans-Farnesyl diphosphate <=> Heme O + Diphosphate (R07411, EC 2.5.1.141). Catalysed by heme o synthase: cyoE (LVC68_03545), cyoE (LVC68_05505).
  Heme O <=> Heme A. Heme O + H2O + 2 Acceptor <=> Heme A + 2 Reduced acceptor (R07412, EC 1.17.99.9). Catalysed by heme a synthase: LVC68_03540.
  L-Proline <=> Hydroxyproline. L-Proline + 2-Oxoglutarate + Oxygen <=> Hydroxyproline + Succinate + CO2 (R01252, EC 1.14.11.2). Catalysed by prolyl 4-hydroxylase: LVC68_11935.
  Hydroxyproline <=> L-1-Pyrroline-3-hydroxy-5-carboxylate. Hydroxyproline + NAD+ <=> L-1-Pyrroline-3-hydroxy-5-carboxylate + NADH + H+ (R03291, EC 1.5.1.2). Catalysed by pyrroline-5-carboxylate reductase: proC.
  Hydroxyproline <=> L-1-Pyrroline-3-hydroxy-5-carboxylate. Hydroxyproline + NADP+ <=> L-1-Pyrroline-3-hydroxy-5-carboxylate + NADPH + H+ (R03293, EC 1.5.1.2). Catalysed by pyrroline-5-carboxylate reductase: proC.
  UMP <=> UTP. UTP + H2O <=> UMP + Diphosphate (R00662, EC 3.6.1.-). Catalysed by nucleoside triphosphate pyrophosphatase: LVC68_07050.
  UMP <=> Uridine. UMP + H2O <=> Uridine + Orthophosphate (R00963, EC 3.1.3.5). Catalysed by 5'-nucleotidase: LVC68_13875; 5'/3'-nucleotidase: surE; 5'-nucleotidase / UDP-sugar diphosphatase: LVC68_13735.
  UMP <=> Uracil. UMP + Diphosphate <=> Uracil + 5-Phospho-alpha-D-ribose 1-diphosphate (R00966, EC 2.4.2.9). Catalysed by uracil phosphoribosyltransferase: upp (LVC68_07005); pyrimidine operon attenuation protein / uracil phosphoribosyltransferase: pyrR (LVC68_03375).
  Thiamin diphosphate <=> Thiamin monophosphate. Thiamin diphosphate + H2O <=> Thiamin monophosphate + Orthophosphate (R00615, EC 3.6.1.-). Catalysed by ribosome biogenesis GTPase / thiamine phosphate phosphatase: rsgA.
  Thiamin diphosphate <=> Thiamin triphosphate. Thiamin diphosphate + ADP <=> Thiamin triphosphate + AMP (R11319, EC 2.7.4.3). Catalysed by adenylate kinase: adk.
  Inositol 1-phosphate <=> myo-Inositol. Inositol 1-phosphate + H2O <=> myo-Inositol + Orthophosphate (R01185, EC 3.1.3.25). Catalysed by myo-inositol-1(or 4)-monophosphatase: LVC68_12440.
  Menaquinone <=> Menaquinol. Menaquinone + H+ + NADH <=> Menaquinol + NAD+ (R02964, EC 1.6.5.2). Catalysed by NAD(P)H dehydrogenase (quinone): wrbA (LVC68_07950).
  2-Polyprenyl-6-methoxy-1,4-benzoquinone <=> 2-Polyprenyl-3-methyl-6-methoxy-1,4-benzoquinone. 2-Polyprenyl-6-methoxy-1,4-benzoquinone + S-Adenosyl-L-methionine <=> 2-Polyprenyl-3-methyl-6-methoxy-1,4-benzoquinone + S-Adenosyl-L-homocysteine (R08774). Catalysed by demethylmenaquinone methyltransferase / 2-methoxy-6-polyprenyl-1,4-benzoquinol methylase: LVC68_00425, ubiE.
  Links Ubiquinol and Ubiquinone. 2 Ubiquinol + Oxygen + 8 H+ <=> 2 Ubiquinone + 2 H2O + 8 H+ (R11335, EC 7.1.1.3). Catalysed by cytochrome o ubiquinol oxidase subunit II: cyoA (LVC68_09790); cytochrome o ubiquinol oxidase subunit I: cyoB (LVC68_09795).
  meso-2,6-Diaminoheptanedioate <=> UDP-N-acetylmuramoyl-L-alanyl-gamma-D-glutamyl-meso-2,6-diaminopimelate. ATP + UDP-N-acetylmuramoyl-L-alanyl-D-glutamate + meso-2,6-Diaminoheptanedioate <=> ADP + Orthophosphate + UDP-N-acetylmuramoyl-L-alanyl-gamma-D-glutamyl-meso-2,6-diaminopimelate (R02788, EC 6.3.2.13). Catalysed by UDP-N-acetylmuramoyl-L-alanyl-D-glutamate--2,6-diaminopimelate ligase: LVC68_03025.
  UDP-N-acetylmuramoyl-L-alanyl-gamma-D-glutamyl-meso-2,6-diaminopimelate <=> UDP-N-acetylmuramoyl-L-alanyl-D-glutamyl-6-carboxy-L-lysyl-D-alanyl-D-alanine. ATP + UDP-N-acetylmuramoyl-L-alanyl-gamma-D-glutamyl-meso-2,6-diaminopimelate + D-Alanyl-D-alanine <=> ADP + Orthophosphate + UDP-N-acetylmuramoyl-L-alanyl-D-glutamyl-6-carboxy-L-lysyl-D-alanyl-D-alanine (R04617, EC 6.3.2.10). Catalysed by UDP-N-acetylmuramoyl-tripeptide--D-alanyl-D-alanine ligase: LVC68_03030.
  UDP-N-acetylmuramoyl-L-alanyl-D-glutamyl-6-carboxy-L-lysyl-D-alanyl-D-alanine <=> Undecaprenyl-diphospho-N-acetylmuramoyl-L-alanyl-D-glutamyl-meso-2,6-diaminopimeloyl-D-alanyl-D-alanine. UDP-N-acetylmuramoyl-L-alanyl-D-glutamyl-6-carboxy-L-lysyl-D-alanyl-D-alanine + di-trans,poly-cis-Undecaprenyl phosphate <=> UMP + Undecaprenyl-diphospho-N-acetylmuramoyl-L-alanyl-D-glutamyl-meso-2,6-diaminopimeloyl-D-alanyl-D-alanine (R05630, EC 2.7.8.13). Catalysed by phospho-N-acetylmuramoyl-pentapeptide-transferase: mraY (LVC68_03035).
  Undecaprenyl-diphospho-N-acetylmuramoyl-L-alanyl-D-glutamyl-meso-2,6-diaminopimeloyl-D-alanyl-D-alanine <=> Undecaprenyl-diphospho-N-acetylmuramoyl-(N-acetylglucosamine)-L-alanyl-D-glutamyl-meso-2,6-diaminopimeloyl-D-alanyl-D-alanine. Undecaprenyl-diphospho-N-acetylmuramoyl-L-alanyl-D-glutamyl-meso-2,6-diaminopimeloyl-D-alanyl-D-alanine + UDP-N-acetyl-alpha-D-glucosamine <=> Undecaprenyl-diphospho-N-acetylmuramoyl-(N-acetylglucosamine)-L-alanyl-D-glutamyl-meso-2,6-diaminopimeloyl-D-alanyl-D-alanine + UDP (R05032, EC 2.4.1.227). Catalysed by UDP-N-acetylglucosamine--N-acetylmuramyl-(pentapeptide) pyrophosphoryl-undecaprenol N-acetylglucosamine transferase: murG (LVC68_03050).
  UDP-glucose <=> alpha,alpha'-Trehalose 6-phosphate. UDP-glucose + alpha-D-Glucose 6-phosphate <=> UDP + alpha,alpha'-Trehalose 6-phosphate (R02737, EC 2.4.1.15). Catalysed by trehalose 6-phosphate synthase: LVC68_02525.
  alpha,alpha'-Trehalose 6-phosphate <=> alpha,alpha-Trehalose. alpha,alpha'-Trehalose 6-phosphate + H2O <=> alpha,alpha-Trehalose + Orthophosphate (R02778, EC 3.1.3.12). Catalysed by trehalose 6-phosphate phosphatase: otsB (LVC68_02535).
  UDP-glucose <=> Cellulose. UDP-glucose + Cellulose <=> UDP + Cellulose (R02889, EC 2.4.1.12). Catalysed by cellulose synthase (UDP-forming): bcsA (LVC68_16365).
  Cellulose <=> Cellodextrin. Cellulose + H2O <=> Cellulose + Cellodextrin (R11307, EC 3.2.1.4). Catalysed by endoglucanase: LVC68_06120.
  Cellodextrin <=> Cellobiose (R11308, EC 3.2.1.4). Catalysed by endoglucanase: LVC68_06120.
  D-Glucuronolactone <=> D-Glucarate. D-Glucuronolactone + NAD+ + 2 H2O <=> D-Glucarate + NADH + H+ (R02957, EC 1.2.1.3). Catalysed by aldehyde dehydrogenase (NAD+): LVC68_07075.
  O-Succinyl-L-homoserine <=> L-Homocysteine. O-Succinyl-L-homoserine + Hydrogen sulfide <=> L-Homocysteine + Succinate (R01288, EC 2.5.1.-). Catalysed by O-succinylhomoserine sulfhydrylase: LVC68_09620.
  Indole-3-acetaldehyde <=> Indole-3-acetate. Indole-3-acetaldehyde + NAD+ + H2O <=> Indole-3-acetate + NADH + H+ (R02678, EC 1.2.1.3). Catalysed by aldehyde dehydrogenase (NAD+): LVC68_07075.
  Phenylacetyl-CoA <=> Phenylacetic acid. Phenylacetyl-CoA + H2O <=> Phenylacetic acid + CoA (R09840, EC 3.1.2.-). Catalysed by acyl-CoA thioesterase: paaI (LVC68_01660).
  3-Hydroxyanthranilate <=> Cinnavalininate. 2 3-Hydroxyanthranilate + 4 Oxygen <=> Cinnavalininate + 2 Superoxide + 2 Hydrogen peroxide + 2 H+ (R02670, EC 1.11.1.6). Catalysed by catalase: LVC68_02730, LVC68_08220.
  Nicotinate D-ribonucleotide <=> Nicotinate. Nicotinate D-ribonucleotide + Diphosphate + ADP + Orthophosphate <=> Nicotinate + 5-Phospho-alpha-D-ribose 1-diphosphate + ATP + H2O + H+ (R01724, EC 6.3.4.21). Catalysed by nicotinate phosphoribosyltransferase: pncB (LVC68_09405).
  Nicotinate D-ribonucleotide <=> Nicotinate D-ribonucleoside. Nicotinate D-ribonucleotide + H2O <=> Nicotinate D-ribonucleoside + Orthophosphate (R03346, EC 3.1.3.5). Catalysed by 5'-nucleotidase: LVC68_13875; 5'/3'-nucleotidase: surE; 5'-nucleotidase / UDP-sugar diphosphatase: LVC68_13735.
  NAD+ <=> NADP+. ATP + NAD+ <=> ADP + NADP+ (R00104, EC 2.7.1.23). Catalysed by NAD+ kinase: LVC68_04370.
  NAD+ <=> Nicotinamide. NAD+ + Histone N6-acetyl-L-lysine + H2O <=> Nicotinamide + Histone-L-lysine + O-Acetyl-ADP-ribose + H+ (R10633, EC 2.3.1.286). Catalysed by NAD-dependent protein deacetylase/lipoamidase: LVC68_10170.
  NAD+ <=> Nicotinamide. NAD+ + Protein N6-acetyl-L-lysine + H2O <=> Nicotinamide + Protein lysine + O-Acetyl-ADP-ribose + H+ (R10634, EC 2.3.1.286). Catalysed by NAD-dependent protein deacetylase/lipoamidase: LVC68_10170.
  NAD+ <=> NADP+. NADPH + NAD+ + H+ <=> NADP+ + NADH + H+ (R13176, EC 7.1.1.1). Catalysed by proton-translocating NAD(P)+ transhydrogenase subunit alpha: LVC68_16330; proton-translocating NAD(P)+ transhydrogenase subunit beta: pntB (LVC68_16335).
  dGDP <=> dGTP. dGTP + Pyruvate <=> dGDP + Phosphoenolpyruvate (R01858, EC 2.7.1.40). Catalysed by pyruvate kinase: pyk.
  dGDP <=> dGMP. ATP + dGMP <=> ADP + dGDP (R02090, EC 2.7.4.8). Catalysed by guanylate kinase: gmk.
  Links Enzyme N6-(lipoyl)lysine + 4-Methyl-2-oxopentanoate and [Dihydrolipoyllysine-residue (2-methylpropanoyl)transferase] S-(3-methylbutanoyl)dihydrolipoyllysine. 4-Methyl-2-oxopentanoate + Enzyme N6-(lipoyl)lysine <=> [Dihydrolipoyllysine-residue (2-methylpropanoyl)transferase] S-(3-methylbutanoyl)dihydrolipoyllysine + CO2 (R01702, EC 1.2.4.4). Catalysed by 2-oxoisovalerate dehydrogenase E1 component subunit alpha: LVC68_14620; 2-oxoisovalerate dehydrogenase E1 component subunit beta: LVC68_14615.
  L-Alanine <=> D-Alanine (R00401, EC 5.1.1.1). Catalysed by alanine racemase: alr (LVC68_00770), alr (LVC68_14735).
  2,3-Dihydroxytoluene <=> 2-Hydroxy-6-keto-2,4-heptadienoate. 2,3-Dihydroxytoluene + Oxygen <=> 2-Hydroxy-6-keto-2,4-heptadienoate (R04089, EC 1.13.11.2). Catalysed by catechol 2,3-dioxygenase: LVC68_00985.
  Formate <=> CO2. Formate + NAD+ <=> H+ + CO2 + NADH (R00519, EC 1.17.1.9). Catalysed by formate dehydrogenase major subunit: fdnG (LVC68_04010); formate dehydrogenase iron-sulfur subunit: fdxH (LVC68_04005); formate dehydrogenase subunit gamma: LVC68_04000.
  Indole <=> L-Tryptophan. L-Tryptophan + H2O <=> Indole + Pyruvate + Ammonia (R00673, EC 4.1.99.1). Catalysed by tryptophanase: LVC68_11595.
  Indole <=> L-Tryptophan. L-Serine + Indole <=> L-Tryptophan + H2O (R00674, EC 4.2.1.20). Catalysed by tryptophan synthase alpha chain: trpA; tryptophan synthase beta chain: trpB.
  Pyridoxal phosphate <=> Pyridoxamine phosphate. Pyridoxamine phosphate + H2O + Oxygen <=> Pyridoxal phosphate + Ammonia + Hydrogen peroxide (R00277, EC 1.4.3.5). Catalysed by pyridoxamine 5'-phosphate oxidase: pdxH.
  O-Phospho-L-serine <=> L-Cysteine. O-Phospho-L-serine + Hydrogen sulfide <=> L-Cysteine + Orthophosphate (R07274, EC 2.5.1.47). Catalysed by cysteine synthase: cysK, LVC68_05075.
  Thymine <=> Thymidine. Thymidine + Orthophosphate <=> Thymine + 2-Deoxy-D-ribose 1-phosphate (R01570, EC 2.4.2.2). Catalysed by purine/pyrimidine-nucleoside phosphorylase: LVC68_09655.
  dTTP <=> dTMP. dTTP + H2O <=> dTMP + Diphosphate (R11323, EC 3.6.1.-). Catalysed by nucleoside triphosphate pyrophosphatase: LVC68_07050.
  Thymidine <=> dTMP. dTMP + H2O <=> Thymidine + Orthophosphate (R01569, EC 3.1.3.5). Catalysed by 5'-nucleotidase: LVC68_13875; 5'/3'-nucleotidase: surE; 5'-nucleotidase / UDP-sugar diphosphatase: LVC68_13735.
  Toluene <=> o-Cresol. Toluene + Oxygen + NADH + H+ <=> o-Cresol + NAD+ + H2O (R03560, EC 1.14.13.243). Catalysed by phenol/toluene 2-monooxygenase (NADH) P3/A3: LVC68_00965; phenol/toluene 2-monooxygenase (NADH) P1/A1: LVC68_00955; phenol/toluene 2-monooxygenase (NADH) P2/A2: LVC68_00960; phenol/toluene 2-monooxygenase (NADH) P4/A4: LVC68_00970; phenol/toluene 2-monooxygenase (NADH) P5/A5: LVC68_00975; phenol/toluene 2-monooxygenase (NADH) P0/A0: LVC68_00950.
  o-Cresol <=> 2,3-Dihydroxytoluene. o-Cresol + Oxygen + NADH + H+ <=> 2,3-Dihydroxytoluene + NAD+ + H2O (R03608, EC 1.14.13.243). Catalysed by phenol/toluene 2-monooxygenase (NADH) P3/A3: LVC68_00965; phenol/toluene 2-monooxygenase (NADH) P1/A1: LVC68_00955; phenol/toluene 2-monooxygenase (NADH) P2/A2: LVC68_00960; phenol/toluene 2-monooxygenase (NADH) P4/A4: LVC68_00970; phenol/toluene 2-monooxygenase (NADH) P5/A5: LVC68_00975; phenol/toluene 2-monooxygenase (NADH) P0/A0: LVC68_00950.

This pathway is Metabolic pathways - Melaminivora jejuensis.
KEGG pathway mje01100
